AGORA2 Acinetobacter baumannii OIFC087, a genome-scale metabolic model of Acinetobacter baumannii OIFC087: subsystems with one or two reactions

Polycyclic aromatic hydrocarbon degradation
- 1-Hydroxy-2-naphthoate + 2 proton + Nicotinamide adenine dinucleotide - reduced + O2 => 1,2-Naphthalenediol + Carbon dioxide + Water + Nicotinamide adenine dinucleotide in the cytosol. Salicylate hydroxylase (EC 1.14.13.1), encoded by ACIN5087_RS19610.
- proton + Nicotinamide adenine dinucleotide - reduced + O2 + Salicylic acid, o-Hydroxybenzoic acid => Catechol + Carbon dioxide + Water + Nicotinamide adenine dinucleotide in the cytosol. salicylate,NADH:oxygen oxidoreductase (1-hydroxylating, decarboxylating) (EC 1.14.13.1), encoded by ACIN5087_RS19610.

Carbon fixation pathways in prokaryotes
- 3-hydroxypropanoyl-CoA(4-) <=> Water + acryloyl-CoA(4-) in the cytosol. 3-Hydroxypropionyl-CoA hydro-lyase, encoded by ACIN5087_RS12000 or ACIN5087_RS14545 or ACIN5087_RS12535 or ACIN5087_RS10615 or ACIN5087_RS08015 or ACIN5087_RS13350.

Aminobenzoate degradation
- 4-nitrophenyl phosphate(2-) + Water => proton + hydrogenphosphate + 4-Hydroxynitrobenzene, p-Nitrophenol in the cytosol. 4-Nitrophenyl phosphate phosphohydrolase (EC 3.1.3.1, 3.1.3.2, 3.1.3.41), encoded by ACIN5087_RS11400.

Phosphonate and phosphinate metabolism
- (2-Aminoethyl)phosphonate + Pyruvate => L-alanine + Phosphonoacetaldehyde in the cytosol. 2 aminoethylphosphonate pyruvate transaminase (EC 2.6.1.37), encoded by ACIN5087_RS07985.

Fructose and mannose metabolism
- D-Fructose 1-phosphate <=> Dihydroxyacetone phosphate + D-Glyceraldehyde in the cytosol. D-Fructose 1-Phosphate D-Glyceraldehyde-3-Phosphate-Lyase (EC 4.1.2.13), encoded by ACIN5087_RS23065.
- D-Mannose 1-phosphate <=> D-Mannose 6-phosphate in the cytosol. Phosphomannomutase (EC 5.4.2.8), encoded by ACIN5087_RS14820 or ACIN5087_RS12710.

Nucleotide sugar metabolism
- dTTP + D-Glucose 1-phosphate + proton => dTDP-glucose(2-) + Diphosphate in the cytosol. Glucose-1-Phosphate Thymidylyltransferase (EC 2.7.7.24), encoded by ACIN5087_RS22530.
- dTDP-glucose(2-) => dTDP-4-dehydro-6-deoxy-alpha-D-glucose(2-) + Water in the cytosol. DTDPglucose 4, 6-Dehydratase (EC 4.2.1.46), encoded by ACIN5087_RS22520.

Galactose metabolism
- D-Glucose 1-phosphate + proton + UTP <=> Diphosphate + UDPglucose in the cytosol. UTP-Glucose-1-Phosphate Uridylyltransferase (EC 2.7.7.9), encoded by ACIN5087_RS12730.
- UDPglucose <=> UDP-D-galactose(2-) in the cytosol. UDPglucose 4-Epimerase (EC 5.1.3.2), encoded by ACIN5087_RS12715 or ACIN5087_RS18860.

tRNA Charging
- L-Glutamyl-tRNA(Glu) + proton + Nicotinamide adenine dinucleotide phosphate - reduced => L-Glutamate 1-semialdehyde + Nicotinamide adenine dinucleotide phosphate + tRNA (Glu) in the cytosol. glutamyl-tRNA reductase (EC 1.2.1.70), encoded by ACIN5087_RS09265.
- ATP + L-glutamate + tRNA (Glu) => AMP + L-Glutamyl-tRNA(Glu) + Diphosphate in the cytosol. Glutamyl-tRNA synthetase (EC 6.1.1.17), encoded by ACIN5087_RS20360.

Miscellaneous
- Carbon dioxide + Water <=> proton + Bicarbonate in the cytosol. Carboxylic Acid Dissociation (EC 4.2.1.1), encoded by ACIN5087_RS14375 or ACIN5087_RS20255.

Biosynthesis of siderophore group nonribosomal peptides
- Water + Isochorismate => 2,3-Dihydro-2,3-dihydroxybenzoate + Pyruvate in the cytosol. isochorismatase (EC 3.3.2.1), encoded by ACIN5087_RS19850.

Transport, extracellular
- proton + Indolepyruvate <=> Carbon dioxide + indol-3-ylacetaldehyde in the cytosol. Indole-3-pyruvate decarboxylase (EC 4.1.1.43, 4.1.1.74), encoded by ACIN5087_RS05390.

Aminophosphonate metabolism
- Water + Phosphonoacetaldehyde => Acetaldehyde + hydrogenphosphate in the cytosol. phosphonoacetaldehyde hydrolase (EC 3.11.1.1), encoded by ACIN5087_RS07990.

Oxidative phosphorylation
- Water + Diphosphate => proton + 2 hydrogenphosphate in the cytosol. Inorganic Diphosphatase (EC 3.6.1.1), encoded by ACIN5087_RS06835.

Starch and sucrose metabolism
- D-Glucose 6-phosphate + UDPglucose => proton + alpha,alpha-Trehalose 6-phosphate + UDP in the cytosol. alpha,alpha-trehalose-phosphate synthase (UDP-forming) (EC 2.4.1.15), encoded by ACIN5087_RS17425.
- Water + alpha,alpha-Trehalose 6-phosphate => hydrogenphosphate + Trehalose in the cytosol. trehalose-phosphatase (EC 3.1.3.12), encoded by ACIN5087_RS09105.